Pantothenate and CoA biosynthesis in Lactiplantibacillus plantarum
Subsystem of Lactobacillus plantarum strain CLP0611 (Tjmoutinho/Lactobacillus), a genome-scale metabolic model of Lactiplantibacillus plantarum. It holds 11 reactions and 7 genes.
The model file names no subsystems; reactions are grouped by the subsystem or pathway that their identifiers have in BiGG, VMH, KEGG or MetaCyc, so a group may be only a fragment of its pathway.

- ATP + PAN <=> ADP + H+ + 4-phosphopantothenate in the cytosol. ATP:pantothenate 4'-phosphotransferase (EC 2.7.1.33), encoded by 1590_._386_._peg_._733 or 1590_._386_._peg_._733.
- CTP + L-Cysteine + 4-phosphopantothenate => PPi + CMP + 2 H+ + (R)-4'-Phosphopantothenoyl-L-cysteine in the cytosol. (R)-4'-Phosphopantothenate:L-cysteine ligase (EC 6.3.2.5), encoded by 1590_._386_._peg_._1301.
- ATP + N-Pantothenoylcysteine <=> ADP + H+ + (R)-4'-Phosphopantothenoyl-L-cysteine in the cytosol. ATP:pantothenate 4'-phosphotransferase (EC 2.7.1.33), encoded by 1590_._386_._peg_._733.
- H+ + (R)-4'-Phosphopantothenoyl-L-cysteine => CO2 + Phosphopantetheine in the cytosol. N-[(R)-4'-Phosphopantothenoyl]-L-cysteine carboxy-lyase (EC 4.1.1.36), encoded by 1590_._386_._peg_._1301 and 1590_._386_._peg_._1301.
- ATP + Phosphopantetheine <=> PPi + Dephospho-CoA in the cytosol. ATP:pantetheine-4'-phosphate adenylyltransferase (EC 2.7.7.3), encoded by 1590_._386_._peg_._1812.
- ATP + Dephospho-CoA => ADP + CoA + H+ in the cytosol. ATP:dephospho-CoA 3'-phosphotransferase (EC 2.7.1.24), encoded by 1590_._386_._peg_._1206.
- ATP + Pantetheine <=> ADP + H+ + Phosphopantetheine in the cytosol. ATP:pantothenate 4'-phosphotransferase (EC 2.7.1.33, 2.7.1.34), encoded by 1590_._386_._peg_._733.
- ATP + L-Cysteine + 4-phosphopantothenate => PPi + AMP + 2 H+ + (R)-4'-Phosphopantothenoyl-L-cysteine in the cytosol. (R)-4'-Phosphopantothenate:L-cysteine ligase (EC 6.3.2.5, 6.3.2.51), encoded by 1590_._386_._peg_._1301.
- NADP + Pantoate <=> NADPH + H+ + 2-Dehydropantoate in the cytosol. (R)-Pantoate:NADP+ 2-oxidoreductase (EC 1.1.1.169), encoded by (1590_._386_._peg_._2186 or 1590_._386_._peg_._2394) or (1590_._386_._peg_._2186 or 1590_._386_._peg_._2394).
- H2O + 3-Methyl-2-oxobutanoate + 5-10-Methylenetetrahydrofolate <=> Tetrahydrofolate + 2-Dehydropantoate in the cytosol. 5,10-Methylenetetrahydrofolate:3-methyl-2-oxobutanoate hydroxymethyltransferase (EC 2.1.2.11), encoded by 1590_._386_._peg_._2333.
- CoA + apo-ACP => Adenosine 3-5-bisphosphate + ACP in the cytosol. CoA:apo-[acyl-carrier-protein] pantetheinephosphotransferase (EC 2.7.8.-, 2.7.8.7), no gene assigned.